Aminoacyl-tRNA biosynthesis - Mycoplasmoides gallisepticum NC06_2006.080-5-2P
KEGG pathway mgn00970
Organism: Mycoplasmoides gallisepticum NC06_2006.080-5-2P (Prokaryotes > Bacteria > Mycoplasmatota > Mycoplasmoides)
Genes are placed on KEGG's reference pathway by orthology. The organism may not use every step.
Class: Genetic Information Processing > Translation

[Reactions]
- L-Tyrosine => L-Tyrosyl-tRNA(Tyr). ATP + L-Tyrosine + tRNA(Tyr) <=> AMP + Diphosphate + L-Tyrosyl-tRNA(Tyr) (R02918, EC 6.1.1.1). Catalysed by tyrosyl-tRNA synthetase: tyrS (HFMG06NCA_2167).
- L-Alanine => L-Alanyl-tRNA. ATP + L-Alanine + tRNA(Ala) <=> AMP + Diphosphate + L-Alanyl-tRNA (R03038, EC 6.1.1.7). Catalysed by alanyl-tRNA synthetase: alaS (HFMG06NCA_0921).
- L-Arginine => L-Arginyl-tRNA(Arg). ATP + L-Arginine + tRNA(Arg) <=> AMP + Diphosphate + L-Arginyl-tRNA(Arg) (R03646, EC 6.1.1.19). Catalysed by arginyl-tRNA synthetase: argS (HFMG06NCA_0067).
- L-Asparagine => L-Asparaginyl-tRNA(Asn). ATP + L-Asparagine + tRNA(Asn) <=> AMP + Diphosphate + L-Asparaginyl-tRNA(Asn) (R03648, EC 6.1.1.22). Catalysed by asparaginyl-tRNA synthetase: asnS_1 (HFMG06NCA_1975).
- L-Asparaginyl-tRNA(Asn) => L-Aspartyl-tRNA(Asn). L-Asparaginyl-tRNA(Asn) + L-Glutamate + Orthophosphate + ADP <=> L-Aspartyl-tRNA(Asn) + L-Glutamine + ATP + H2O (R04212, EC 6.3.5.6). Catalysed by aspartyl-tRNA(Asn)/glutamyl-tRNA(Gln) amidotransferase subunit A: gatA (HFMG06NCA_4705); aspartyl-tRNA(Asn)/glutamyl-tRNA(Gln) amidotransferase subunit B: gatB (HFMG06NCA_4697).
- L-Cysteine => L-Cysteinyl-tRNA(Cys). ATP + L-Cysteine + tRNA(Cys) <=> AMP + Diphosphate + L-Cysteinyl-tRNA(Cys) (R03650, EC 6.1.1.16). Catalysed by cysteinyl-tRNA synthetase: cysS (HFMG06NCA_5076).
- L-Glutamate => L-Glutamyl-tRNA(Gln). ATP + L-Glutamate + tRNA(Gln) <=> AMP + Diphosphate + L-Glutamyl-tRNA(Gln) (R03651, EC 6.1.1.24). Catalysed by nondiscriminating glutamyl-tRNA synthetase: gltX (HFMG06NCA_5357).
- Glutaminyl-tRNA => L-Glutamyl-tRNA(Gln). Glutaminyl-tRNA + L-Glutamate + Orthophosphate + ADP <=> L-Glutamyl-tRNA(Gln) + L-Glutamine + ATP + H2O (R03905, EC 6.3.5.7). Catalysed by aspartyl-tRNA(Asn)/glutamyl-tRNA(Gln) amidotransferase subunit A: gatA; aspartyl-tRNA(Asn)/glutamyl-tRNA(Gln) amidotransferase subunit B: gatB.
- Glycine => Glycyl-tRNA(Gly). ATP + Glycine + tRNA(Gly) <=> AMP + Diphosphate + Glycyl-tRNA(Gly) (R03654, EC 6.1.1.14). Catalysed by glycyl-tRNA synthetase: glyS (HFMG06NCA_2911).
- L-Histidine => L-Histidyl-tRNA(His). ATP + L-Histidine + tRNA(His) <=> AMP + Diphosphate + L-Histidyl-tRNA(His) (R03655, EC 6.1.1.21). Catalysed by histidyl-tRNA synthetase: hisS (HFMG06NCA_1420).
- L-Isoleucine => L-Isoleucyl-tRNA(Ile). ATP + L-Isoleucine + tRNA(Ile) <=> AMP + Diphosphate + L-Isoleucyl-tRNA(Ile) (R03656, EC 6.1.1.5). Catalysed by isoleucyl-tRNA synthetase: ileS (HFMG06NCA_2369).
- L-Leucine => L-Leucyl-tRNA. ATP + L-Leucine + tRNA(Leu) <=> AMP + Diphosphate + L-Leucyl-tRNA (R03657, EC 6.1.1.4). Catalysed by leucyl-tRNA synthetase: leuS (HFMG06NCA_3283).
- L-Lysine => L-Lysyl-tRNA. ATP + L-Lysine + tRNA(Lys) <=> AMP + Diphosphate + L-Lysyl-tRNA (R03658, EC 6.1.1.6). Catalysed by lysyl-tRNA synthetase, class II: lysS (HFMG06NCA_0538).
- L-Methionine => L-Methionyl-tRNA. ATP + L-Methionine + tRNA(Met) <=> AMP + Diphosphate + L-Methionyl-tRNA (R03659, EC 6.1.1.10). Catalysed by methionyl-tRNA synthetase: metG (HFMG06NCA_1185).
- L-Methionyl-tRNA + 10-Formyltetrahydrofolate <=> Tetrahydrofolate + N-Formylmethionyl-tRNA (R03940, EC 2.1.2.9). Catalysed by methionyl-tRNA formyltransferase: fmt (HFMG06NCA_0959).
- L-Phenylalanine => L-Phenylalanyl-tRNA(Phe). ATP + L-Phenylalanine + tRNA(Phe) <=> AMP + Diphosphate + L-Phenylalanyl-tRNA(Phe) (R03660, EC 6.1.1.20). Catalysed by phenylalanyl-tRNA synthetase alpha chain: pheS (HFMG06NCA_2685); phenylalanyl-tRNA synthetase beta chain: pheT (HFMG06NCA_2695).
- L-Proline => L-Prolyl-tRNA(Pro). ATP + L-Proline + tRNA(Pro) <=> AMP + Diphosphate + L-Prolyl-tRNA(Pro) (R03661, EC 6.1.1.15). Catalysed by prolyl-tRNA synthetase: proS (HFMG06NCA_1800).
- L-Serine => L-Seryl-tRNA(Ser). ATP + L-Serine + tRNA(Ser) <=> AMP + Diphosphate + L-Seryl-tRNA(Ser) (R03662, EC 6.1.1.11). Catalysed by seryl-tRNA synthetase: serS (HFMG06NCA_5417).
- L-Threonine => L-Threonyl-tRNA(Thr). ATP + L-Threonine + tRNA(Thr) <=> AMP + Diphosphate + L-Threonyl-tRNA(Thr) (R03663, EC 6.1.1.3). Catalysed by threonyl-tRNA synthetase: thrS (HFMG06NCA_1305).
- L-Tryptophan => L-Tryptophanyl-tRNA(Trp). ATP + L-Tryptophan + tRNA(Trp) <=> AMP + Diphosphate + L-Tryptophanyl-tRNA(Trp) (R03664, EC 6.1.1.2). Catalysed by tryptophanyl-tRNA synthetase: trpS (HFMG06NCA_4143).
- L-Valine => L-Valyl-tRNA(Val). ATP + L-Valine + tRNA(Val) <=> AMP + Diphosphate + L-Valyl-tRNA(Val) (R03665, EC 6.1.1.9). Catalysed by valyl-tRNA synthetase: valS (HFMG06NCA_4342).
- L-Aspartate => L-Aspartyl-tRNA(Asp). tRNA(Asp) + L-Aspartate + ATP <=> L-Aspartyl-tRNA(Asp) + Diphosphate + AMP (R05577, EC 6.1.1.12). Catalysed by aspartyl-tRNA synthetase: aspS (HFMG06NCA_1425).
- L-Glutamate => L-Glutamyl-tRNA(Glu). tRNA(Glu) + L-Glutamate + ATP <=> L-Glutamyl-tRNA(Glu) + Diphosphate + AMP (R05578, EC 6.1.1.17, 6.1.1.24). Catalysed by glutamyl-tRNA synthetase: gltX.
- L-Serine => L-Seryl-tRNA(Sec). ATP + L-Serine + tRNA(Sec) <=> AMP + Diphosphate + L-Seryl-tRNA(Sec) (R08218, EC 6.1.1.11). Catalysed by seryl-tRNA synthetase: serS.

[Other genes on the map]
- trnA (HFMG06NCA_trna27): tRNA-Ala [K14218]
- trnR (HFMG06NCA_trna16): tRNA-Arg [K14219]
- trnR (HFMG06NCA_trna17): tRNA-Arg [K14219]
- trnR (HFMG06NCA_trna30): tRNA-Arg [K14219]
- trnR (HFMG06NCA_trna31): tRNA-Arg [K14219]
- trnN (HFMG06NCA_trna01): tRNA-Asn [K14220]
- trnD (HFMG06NCA_trna13): tRNA-Asp [K14221]
- trnC (HFMG06NCA_trna07): tRNA-Cys [K14222]
- trnQ (HFMG06NCA_trna19): tRNA-Gln [K14223]
- trnE (HFMG06NCA_trna02): tRNA-Glu [K14224]
- trnG (HFMG06NCA_trna22): tRNA-Gly [K14225]
- trnG (HFMG06NCA_trna33): tRNA-Gly [K14225]
- trnH (HFMG06NCA_trna28): tRNA-His [K14226]
- trnI (HFMG06NCA_trna26): tRNA-Ile [K14227]
- trnL (HFMG06NCA_trna06): tRNA-Leu [K14228]
- trnL (HFMG06NCA_trna21): tRNA-Leu [K14228]
- trnL (HFMG06NCA_trna25): tRNA-Leu [K14228]
- trnK (HFMG06NCA_trna05): tRNA-Lys [K14229]
- trnK (HFMG06NCA_trna20): tRNA-Lys [K14229]
- trnM (HFMG06NCA_trna09): tRNA-Met [K14230]
- trnM (HFMG06NCA_trna10): tRNA-Met [K14230]
- trnM (HFMG06NCA_trna12): tRNA-Met [K14230]
- trnF (HFMG06NCA_trna15): tRNA-Phe [K14231]
- trnP (HFMG06NCA_trna08): tRNA-Pro [K14232]
- trnS (HFMG06NCA_trna11): tRNA-Ser [K14233]
- trnS (HFMG06NCA_trna32): tRNA-Ser [K14233]
- trnT (HFMG06NCA_trna04): tRNA-Thr [K14234]
- trnT (HFMG06NCA_trna29): tRNA-Thr [K14234]
- trnW (HFMG06NCA_trna23): tRNA-Trp [K14235]
- trnY (HFMG06NCA_trna18): tRNA-Tyr [K14236]
- trnV (HFMG06NCA_trna03): tRNA-Val [K14237]
- trnW (HFMG06NCA_trna24): tRNA-Trp [K14235, K14238]

[Compounds on the reference map, across all species]
L-Glutamate; Glycine; L-Alanine; L-Lysine; L-Aspartate; L-Arginine; L-Glutamine; L-Serine; L-Methionine; L-Tryptophan; L-Phenylalanine; L-Tyrosine; L-Cysteine; Tetrahydrofolate; L-Leucine; L-Histidine; L-Proline; L-Asparagine; L-Valine; L-Threonine; 10-Formyltetrahydrofolate; L-Isoleucine; L-Alanyl-tRNA; O-Phospho-L-serine; L-Lysyl-tRNA; L-Leucyl-tRNA; L-Arginyl-tRNA(Arg); Glutaminyl-tRNA; Glycyl-tRNA(Gly); L-Methionyl-tRNA; L-Seryl-tRNA(Ser); L-Valyl-tRNA(Val); L-Prolyl-tRNA(Pro); L-Tyrosyl-tRNA(Tyr); L-Aspartyl-tRNA(Asp); L-Glutamyl-tRNA(Glu); L-Histidyl-tRNA(His); L-Threonyl-tRNA(Thr); L-Cysteinyl-tRNA(Cys); L-Isoleucyl-tRNA(Ile); N-Formylmethionyl-tRNA; L-Asparaginyl-tRNA(Asn); L-Phenylalanyl-tRNA(Phe); L-Tryptophanyl-tRNA(Trp); L-Glutamyl-tRNA(Gln); L-Aspartyl-tRNA(Asn); L-Seryl-tRNA(Sec); L-Selenocysteinyl-tRNA(Sec); L-Pyrrolysine; O-Phosphoseryl-tRNA(Sec); O-Phosphoseryl-tRNA(Cys); L-Pyrrolysyl-tRNA(Pyl)
